Escherichia coli K12 SEED model (ModelSEED/ProjectNotebooks): Pyruvate metabolism
Organism: Escherichia coli K-12
13 reactions and 19 genes.
The model file names no subsystems; reactions are grouped by the subsystem or pathway that their identifiers have in BiGG, VMH, KEGG or MetaCyc, so a group may be only a fragment of its pathway.

- H2O + 2-Oxopropanal => H+ + D-Lactate in the cytosol. glyoxalase III (EC 4.2.1.130), encoded by unknown gene.
- NAD + D-Lactate <=> NADH + Pyruvate + H+ in the cytosol. (R)-Lactate:NAD+ oxidoreductase (EC 1.1.1.28), encoded by (peg.2107) or (peg.1370).
- CoA + Pyruvate => Acetyl-CoA + Formate in the cytosol. Acetyl-CoA:formate C-acetyltransferase (EC 2.3.1.54), encoded by (peg.887 and peg.888 and peg.2550) or (peg.887 and peg.888) or (peg.887 and peg.3060) or (peg.3871 and peg.3872).
- H2O + Acetyl-CoA + Glyoxalate => CoA + H+ + L-Malate in the cytosol. L-Malate glyoxylate-lyase (CoA-acetylating) (EC 2.3.3.9), encoded by (peg.3923) or (peg.2926).
- NAD + L-Malate => NADH + CO2 + Pyruvate in the cytosol. (S)-Malate:NADP+ oxidoreductase(oxaloacetate-decarboxylating) (EC 1.1.1.38), encoded by peg.1466.
- H2O + ATP + Pyruvate => Phosphate + AMP + Phosphoenolpyruvate + H+ in the cytosol. ATP:pyruvate,water phosphotransferase (EC 2.7.9.2), encoded by peg.1686.
- H2O + CO2 + Phosphoenolpyruvate => Phosphate + Oxaloacetate + 2 H+ in the cytosol. Orthophosphate:oxaloacetate carboxyl-lyase (phosphorylating) (EC 4.1.1.31), encoded by peg.3876.
- Oxaloacetate + H+ => CO2 + Pyruvate in the cytosol. Oxaloacetate carboxy-lyase (EC 4.1.1.3), encoded by peg.1834.
- NADP + L-Malate => NADPH + CO2 + Pyruvate in the cytosol. (S)-Malate:NADP+ oxidoreductase(oxaloacetate-decarboxylating) (EC 1.1.1.38), encoded by peg.2431.
- NADH + H+ + 2-Oxopropanal => NAD + D-Lactaldehyde in the cytosol. (R)-Lactaldehyde:NAD+ oxidoreductase (EC 1.1.1.78), encoded by peg.3864.
- H2O + NAD + L-Lactaldehyde => NADH + 2 H+ + L-Lactate in the cytosol. (S)-lactaldehyde:NAD+ oxidoreductase (EC 1.2.1.22), encoded by peg.1403.
- H2O + (R)-S-Lactoylglutathione => GSH + H+ + D-Lactate in the cytosol. S-(2-Hydroxyacyl)glutathione hydrolase (EC 3.1.2.6), encoded by peg.207.
- GSH + 2-Oxopropanal => (R)-S-Lactoylglutathione in the cytosol. (R)-S-Lactoylglutathione methylglyoxal-lyase (isomerizing) (EC 4.4.1.5), encoded by peg.1637.